AGORA2 Streptococcus pasteurianus 651 SPAS 0 477 18720: Arginine and proline metabolism
Organism: Streptococcus pasteurianus 651 SPAS 0 477 18720
15 reactions and 13 genes.

reaction | equation | compartment | EC | gene rule | PMID
5DOAN: 5-deoxyadenosine nuclosidase | 5-Deoxyadenosine + H2O -> 5-deoxyribose + Adenine | cytosol | - | - | -
ACOTA: acetylornithine transaminase | N(2)-acetyl-L-ornithine + 2-Oxoglutarate <-> 2-acetamido-5-oxopentanoate + L-glutamate | cytosol | 2.6.1.11 | ADI20_RS10515 | -
GLU5K: glutamate 5-kinase | ATP + L-glutamate -> ADP + L-Glutamate 5-phosphate | cytosol | 2.7.2.11 | ADI20_RS04625 | -
G5SDr: Glutamate-5-semialdehyde dehydrogenase, reversible | L-Glutamate 5-phosphate + H+ + NADPH <-> L-Glutamate 5-semialdehyde + NADP+ + phosphate | cytosol | 1.2.1.41 | ADI20_RS04630 | -
ORNTAC: ornithine transacetylase | N(2)-acetyl-L-ornithine + L-glutamate <-> N-acetyl-L-glutamate(2-) + Ornithine | cytosol | 2.3.1.35 | ADI20_RS10505 | -
ACGK: acetylglutamate kinase | N-acetyl-L-glutamate(2-) + ATP -> N-acetyl-L-gamma-glutamyl phosphate(3-) + ADP | cytosol | 2.7.2.8 | ADI20_RS10510 | -
AMID: amidase | 4-Guanidinobutanamide + H2O -> 4-Guanidinobutanoate + Ammonium | cytosol | 3.5.1.4 | ADI20_RS10490 | -
AMID2: amidase | H2O + 2-Phenylacetamide -> Ammonium + phenylacetate | cytosol | 3.5.1.4 | ADI20_RS10490 | -
AMID4: amidase | Acetamide + H2O -> Acetate + Ammonium | cytosol | 3.5.1.4 | ADI20_RS10490 | -
AMID5: amidase | Acrylamide + H2O -> acrylate + Ammonium | cytosol | 3.5.1.4 | ADI20_RS10490 | -
EHGLAT: L-Erythro-4-Hydroxyglutamate:2-Oxoglutarate Aminotransferase | 2-Oxoglutarate + erythro-4-hydroxy-L-glutamate(1-) -> 4-hydroxy-2-oxoglutarate(2-) + L-glutamate | cytosol | 2.6.1.1 | ADI20_RS05935 or ADI20_RS03810 or ADI20_RS08875 | -
DDPGA: 2-dehydro-3-deoxy-phosphogluconate aldolase | 4-hydroxy-2-oxoglutarate(2-) <-> glyoxylate + Pyruvate | cytosol | 4.1.2.14 | (ADI20_RS00590 or ADI20_RS03235) and (ADI20_RS03235 or ADI20_RS00590) | -
MTAN: methylthioadenosine nucleosidase | 5-Methylthioadenosine + H2O -> 5-Methylthio-D-ribose + Adenine | cytosol | 3.2.2.16 | ADI20_RS05370 and ADI20_RS05370 | -
P5CRyr: L-ProlineNADP+ 5-oxidoreductase | NADP+ + L-proline <-> 1-Pyrroline-5-carboxylate + 2 H+ + NADPH | cytosol | 1.5.1.2 | ADI20_RS01055 | -
PRO1x: L-ProlineNAD+ 5-Oxidoreductase | NAD+ + L-proline -> 1-Pyrroline-5-carboxylate + 2 H+ + NADH | cytosol | 1.5.1.2, 1.5.99.8 | ADI20_RS01055 | -